Pathway: RNA degradation - Paenibacillus sp. YPG26
KEGG pathway payg03018
Organism: Paenibacillus sp. YPG26 (Prokaryotes > Bacteria > Bacilli > Paenibacillus)
Genes are placed on KEGG's reference pathway by orthology. The organism may not use every step.
Only part of this genome's gene assignments is listed here.
Class: Genetic Information Processing > Folding, sorting and degradation

Genes
  pfkA (LDO05_13010): 6-phosphofructokinase 1 [K00850; EC 2.7.1.11]
  ppk1 (LDO05_06045): polyphosphate kinase [K00937; EC 2.7.4.1]
  pnp (LDO05_11940): polyribonucleotide nucleotidyltransferase [K00962; EC 2.7.7.8]
  eno (LDO05_01240): enolase 1/2/3 [K01689; EC 4.2.1.11]
  rho (LDO05_00855): transcription termination factor Rho [K03628]
  recQ (LDO05_04935): ATP-dependent DNA helicase RecQ [K03654; EC 5.6.2.4]
  hfq (LDO05_09050): host factor-I protein [K03666]
  dnaK (LDO05_06555): molecular chaperone DnaK [K04043]
  groL (LDO05_04310): chaperonin GroEL [K04077; EC 5.6.1.7]
  rnr (LDO05_01255): ribonuclease R [K12573; EC 3.1.13.1]
  rny (LDO05_11815): ribonucrease Y [K18682; EC 3.1.-.-]
